A KEGG organism pathway
Organism: Actinoplanes sp. N902-109 (Prokaryotes > Bacteria > Actinomycetota > Actinoplanes)
Derived from the reference map by orthology, which does not show that the pathway is active here.

[Reaction sequence 1]
Step 1: Acetyl-CoA + Oxaloacetate <=> Citrate. Citrate + CoA <=> Acetyl-CoA + H2O + Oxaloacetate (R00351, EC 2.3.3.1). Catalysed by citrate synthase: citA (L083_0524), L083_0821, L083_3609, L083_3610, L083_5181.
Step 2: Citrate <=> cis-Aconitate. Citrate <=> cis-Aconitate + H2O (R01325, EC 4.2.1.3). Catalysed by aconitate hydratase: acnA (L083_2215).
Step 3: cis-Aconitate <=> Isocitrate. Isocitrate <=> cis-Aconitate + H2O (R01900, EC 4.2.1.3). Catalysed by aconitate hydratase: acnA.
Step 4: Isocitrate => Glyoxylate. Isocitrate <=> Succinate + Glyoxylate (R00479, EC 4.1.3.1). Catalysed by isocitrate/methylisocitrate lyase: aceA (L083_4980).
Step 5: Acetyl-CoA + Glyoxylate <=> (S)-Malate. (S)-Malate + CoA <=> Acetyl-CoA + H2O + Glyoxylate (R00472, EC 2.3.3.9). Catalysed by malate synthase: L083_4979, L083_6153.
Step 6: (S)-Malate <=> Oxaloacetate. (S)-Malate + NAD+ <=> Oxaloacetate + NADH + H+ (R00342, EC 1.1.1.37). Catalysed by malate dehydrogenase: mdh (L083_7396).

[Reaction sequence 2]
Step 1: Propanoyl-CoA => (S)-Methylmalonyl-CoA. ATP + Propanoyl-CoA + HCO3- <=> ADP + Orthophosphate + (S)-Methylmalonyl-CoA (R01859, EC 6.4.1.3). Catalysed by propionyl-CoA carboxylase beta subunit: L083_5710; acetyl-CoA/propionyl-CoA/long-chain acyl-CoA carboxylase, biotin carboxylase, biotin carboxyl carrier protein: L083_7486; propionyl-CoA/long-chain acyl-CoA carboxylase carboxyl transferase subunit: L083_7476.
Step 2: (S)-Methylmalonyl-CoA => (R)-Methylmalonyl-CoA. (R)-Methylmalonyl-CoA <=> (S)-Methylmalonyl-CoA (R02765, EC 5.1.99.1). Catalysed by methylmalonyl-CoA/ethylmalonyl-CoA epimerase: mceE (L083_7036).
Step 3: (R)-Methylmalonyl-CoA <=> Succinyl-CoA (R00833, EC 5.4.99.2). Catalysed by methylmalonyl-CoA mutase: L083_2465, icmA (L083_2466); methylmalonyl-CoA mutase, N-terminal domain: L083_7496.

[Further reactions]
- Acetyl-CoA => Acetoacetyl-CoA. 2 Acetyl-CoA <=> CoA + Acetoacetyl-CoA (R00238, EC 2.3.1.9). Catalysed by acetyl-CoA C-acetyltransferase: L083_1107, pcaF (L083_7035).
- (2S)-Ethylmalonyl-CoA <=> (2R)-Ethylmalonyl-CoA (R09979, EC 5.1.99.1). Catalysed by methylmalonyl-CoA/ethylmalonyl-CoA epimerase: mceE.
- 2-Phosphoglycolate => Glycolate. 2-Phosphoglycolate + H2O <=> Glycolate + Orthophosphate (R01334, EC 3.1.3.18). Catalysed by phosphoglycolate phosphatase: L083_0508.
- Glycolate + Oxygen <=> Glyoxylate + Hydrogen peroxide (R00475, EC 1.1.3.15). Catalysed by glycolate dehydrogenase FAD-linked subunit: glcD (L083_0178), L083_4435; glycolate dehydrogenase FAD-binding subunit: glcE (L083_0297), L083_4436; glycolate dehydrogenase iron-sulfur subunit: glcF (L083_4437).
- Hydrogen peroxide => Oxygen. 2 Hydrogen peroxide <=> Oxygen + 2 H2O (R00009, EC 1.11.1.6). Catalysed by catalase: katE (L083_3762).
- Glyoxylate + L-Glutamate => 2-Oxoglutarate + Glycine. Glycine + 2-Oxoglutarate <=> Glyoxylate + L-Glutamate (R00372, EC 2.6.1.-). Catalysed by 2-aminoadipate transaminase: L083_8089, L083_8200.
- Glyoxylate => Glycine. L-Alanine + Glyoxylate <=> Pyruvate + Glycine (R00369, EC 2.6.1.-). Catalysed by 2-aminoadipate transaminase: L083_8089, L083_8200.
- Glycine => L-Serine. 5,10-Methylenetetrahydrofolate + Glycine + H2O <=> Tetrahydrofolate + L-Serine (R00945, EC 2.1.2.1). Catalysed by glycine hydroxymethyltransferase: glyA (L083_0707), L083_7070.
- Glycine => Ammonia. Glycine + Tetrahydrofolate + NAD+ <=> 5,10-Methylenetetrahydrofolate + Ammonia + CO2 + NADH + H+ (R01221, EC 1.4.1.27). Catalysed by glycine cleavage system P protein (glycine dehydrogenase): gcvP (L083_4003); dihydrolipoyl dehydrogenase: L083_1864; glycine cleavage system T protein (aminomethyltransferase): gcvT (L083_1867); glycine cleavage system H protein: gcvH (L083_4026).
- L-Glutamate => L-threo-3-Methylaspartate. L-threo-3-Methylaspartate <=> L-Glutamate (R00262, EC 5.4.99.1). Catalysed by methylaspartate mutase sigma subunit: L083_4626.
- Formate <=> CO2. Formate + NAD+ <=> H+ + CO2 + NADH (R00519, EC 1.17.1.9). Catalysed by formate dehydrogenase major subunit: L083_3848, L083_3849; formate dehydrogenase iron-sulfur subunit: hybA (L083_3850).
- 2-Oxoglutarate + Glyoxylate => 2-Hydroxy-3-oxoadipate. 2-Hydroxy-3-oxoadipate + CO2 <=> 2-Oxoglutarate + Glyoxylate (R00474, EC 2.2.1.5). Catalysed by multifunctional 2-oxoglutarate metabolism enzyme: sucA (L083_7194).
- Glycolate => Glyoxylate. Glycolate + Acceptor <=> Glyoxylate + Reduced acceptor (R00476, EC 1.1.99.14). Catalysed by glycolate dehydrogenase FAD-linked subunit: glcD, L083_4435; glycolate dehydrogenase FAD-binding subunit: glcE, L083_4436; glycolate dehydrogenase iron-sulfur subunit: glcF.
- L-Glutamate => L-Glutamine. ATP + L-Glutamate + Ammonia <=> ADP + Orthophosphate + L-Glutamine (R00253, EC 6.3.1.2). Catalysed by glutamine synthetase: L083_1840, glnA (L083_1851), L083_6824.
- D-Glycerate => 2-Phospho-D-glycerate. D-Glycerate + ATP <=> 2-Phospho-D-glycerate + ADP (R08572, EC 2.7.1.165). Catalysed by glycerate 2-kinase: glxK (L083_1884).
- Acetate => Acetyl-CoA. ATP + Acetate + CoA <=> AMP + Diphosphate + Acetyl-CoA (R00235, EC 6.2.1.1). Catalysed by acetyl-CoA synthetase: prpE (L083_0447), L083_6574.
- 4-Hydroxy-2-oxoglutarate <=> Pyruvate + Glyoxylate (R00470, EC 4.1.3.42). Catalysed by 2-dehydro-3-deoxyphosphogluconate aldolase / (4S)-4-hydroxy-2-oxoglutarate aldolase: L083_5681, kdgA (L083_6397).
- N-Formylderivatives => Formate. 10-Formyltetrahydrofolate + H2O <=> Formate + Tetrahydrofolate (R00944, EC 3.5.1.10). Catalysed by formyltetrahydrofolate deformylase: purU (L083_6038).

[Compounds on the reference map, across all species]
Oxygen; CO2; Ammonia; Pyruvate; Acetyl-CoA; L-Glutamate; 2-Oxoglutarate; Hydrogen peroxide; Acetate; Oxaloacetate; Glycine; Succinate; Glyoxylate; L-Aspartate; Formate; L-Glutamine; L-Serine; Succinyl-CoA; Propanoyl-CoA; Glycerone phosphate; Butanoyl-CoA; (S)-Malate; Citrate; Glycolate; Hydroxypyruvate; 3-Phospho-D-glycerate; Oxalate; D-Glycerate; Glycolaldehyde; Isocitrate; Oxalyl-CoA; Acetoacetyl-CoA; cis-Aconitate; meso-Tartaric acid; 2-Phospho-D-glycerate; (S)-Methylmalonyl-CoA; Formyl-CoA; Crotonoyl-CoA; Pentanoyl-CoA; (R,R)-Tartaric acid; Dihydroxyfumarate; 2-Phosphoglycolate; 4-Hydroxy-2-oxoglutarate; 2-Hydroxy-3-oxopropanoate; D-Ribulose 1,5-bisphosphate; (R)-Methylmalonyl-CoA; Ethylene glycol; Mesaconate; 3-Ethylmalate; 3-Oxalomalate; 3-Propylmalate; Formyl phosphate; 2-Hydroxy-3-oxoadipate; 2-Hydroxy-3-oxosuccinate; trans-2,3-Epoxysuccinate; (R)-3-Hydroxybutanoyl-CoA; L-threo-3-Methylaspartate; L-Malyl-CoA; Iminoaspartate; L-erythro-3-Methylmalyl-CoA; 2-Methylfumaryl-CoA; N-Formylderivatives; (2S)-Ethylmalonyl-CoA; (2S)-Methylsuccinyl-CoA; D-erythro-3-Hydroxyaspartate; (2R)-Ethylmalonyl-CoA; D-Ribulose 1-phosphate

The pathway described above: Glyoxylate and dicarboxylate metabolism - Actinoplanes sp. N902-109
KEGG pathway actn00630
Class: Metabolism > Carbohydrate metabolism

[Modules complete in this genome]
- Glyoxylate cycle (M00012)
- Glycine cleavage system (M00621)

[Related pathways]
- Glycolysis / Gluconeogenesis; Citrate cycle (TCA cycle); Pentose phosphate pathway; Ascorbate and aldarate metabolism; Fatty acid degradation; Purine metabolism; Alanine, aspartate and glutamate metabolism; Glycine, serine and threonine metabolism; Cysteine and methionine metabolism; Pyruvate metabolism; Carbon fixation by Calvin cycle; Vitamin B6 metabolism; Nitrogen metabolism
